A KEGG organism pathway
Organism: Clostridium felsineum DSM 794 (Prokaryotes > Bacteria > Clostridia > Clostridium) (part 6 of 6)
Derived from the reference map by orthology, which does not show that the pathway is active here.

[Further reactions]
  UDP-L-arabinose <=> UDP-L-arabinofuranose (R09009, EC 5.4.99.9). Catalysed by UDP-galactopyranose mutase: rfbD.
  Arabinan <=> L-Arabinose. Arabinan + H2O <=> Arabinan + L-Arabinose (R01762, EC 3.2.1.55). Catalysed by arabinoxylan arabinofuranohydrolase: CLFE_045420.
  Lactose <=> alpha-D-Glucose + D-Galactose. Lactose + H2O <=> alpha-D-Glucose + D-Galactose (R01678, EC 3.2.1.23). Catalysed by beta-galactosidase: cbgA (CLFE_039550).
  Lactose <=> Lactose 6'-phosphate. Protein N(pi)-phospho-L-histidine + Lactose <=> Protein histidine + Lactose 6'-phosphate (R04393, EC 2.7.1.207). Catalysed by lactose PTS system EIIA component: lacF (CLFE_009430); lactose PTS system EIICB component: lacE (CLFE_009440).
  Lactose 6'-phosphate <=> D-Galactose 6-phosphate. Lactose 6'-phosphate + H2O <=> beta-D-Glucose + D-Galactose 6-phosphate (R03256, EC 3.2.1.85). Catalysed by 6-phospho-beta-galactosidase: lacG_1 (CLFE_009450).
  D-Galactose 6-phosphate <=> D-Tagatose 6-phosphate (R03240, EC 5.3.1.26). Catalysed by galactose-6-phosphate isomerase: lacA_1 (CLFE_009550), lacB (CLFE_009560).
  Raffinose <=> Sucrose. Raffinose + H2O <=> D-Galactose + Sucrose (R01103, EC 3.2.1.22). Catalysed by alpha-galactosidase: agaA (CLFE_005760).
  Raffinose <=> Melibiose. Raffinose + H2O <=> Melibiose + D-Fructose (R02410, EC 3.2.1.26). Catalysed by beta-fructofuranosidase: scrB.
  Melibiose <=> D-Glucose. Melibiose + H2O <=> D-Galactose + D-Glucose (R01101, EC 3.2.1.22). Catalysed by alpha-galactosidase: agaA.
  Stachyose <=> D-Gal alpha 1->6D-Gal alpha 1->6D-Glucose. Stachyose + H2O <=> D-Gal alpha 1->6D-Gal alpha 1->6D-Glucose + D-Fructose (R03635, EC 3.2.1.26). Catalysed by beta-fructofuranosidase: scrB.
  D-Gal alpha 1->6D-Gal alpha 1->6D-Glucose <=> D-Galactose. D-Gal alpha 1->6D-Gal alpha 1->6D-Glucose + H2O <=> D-Galactose + Melibiose (R05549, EC 3.2.1.22). Catalysed by alpha-galactosidase: agaA.
  Raffinose <=> Stachyose. Stachyose + H2O <=> Raffinose + D-Galactose (R03634, EC 3.2.1.22). Catalysed by alpha-galactosidase: agaA.
  sn-Glycerol 3-phosphate <=> Glycerone phosphate. sn-Glycerol 3-phosphate + NAD+ <=> Glycerone phosphate + NADH + H+ (R00842, EC 1.1.1.94). Catalysed by glycerol-3-phosphate dehydrogenase (NAD(P)+): gpsA (CLFE_021820).
  sn-Glycerol 3-phosphate <=> Glycerone phosphate. sn-Glycerol 3-phosphate + NADP+ <=> Glycerone phosphate + NADPH + H+ (R00844, EC 1.1.1.94). Catalysed by glycerol-3-phosphate dehydrogenase (NAD(P)+): gpsA.
  sn-Glycerol 3-phosphate <=> Glycerol. ATP + Glycerol <=> ADP + sn-Glycerol 3-phosphate (R00847, EC 2.7.1.30). Catalysed by glycerol kinase: glpK_1 (CLFE_018790), glpK_2 (CLFE_022630).
  sn-Glycerol 3-phosphate <=> Glycerone phosphate. sn-Glycerol 3-phosphate + FAD <=> Glycerone phosphate + FADH2 (R00848, EC 1.1.5.3). Catalysed by glycerol-3-phosphate dehydrogenase: lhgD (CLFE_018800).
  1,2-Diacyl-sn-glycerol <=> Phosphatidate. ATP + 1,2-Diacyl-sn-glycerol <=> ADP + Phosphatidate (R02240, EC 2.7.1.107). Catalysed by diacylglycerol kinase (ATP): CLFE_018130.
  1,2-Diacyl-sn-glycerol <=> 3-D-Glucosyl-1,2-diacylglycerol. UDP-glucose + 1,2-Diacyl-sn-glycerol <=> UDP + 3-D-Glucosyl-1,2-diacylglycerol (R02689, EC 2.4.1.315). Catalysed by processive 1,2-diacylglycerol beta-glucosyltransferase: ugtP_1 (CLFE_010150), ugtP_2 (CLFE_042120).
  3-D-Glucosyl-1,2-diacylglycerol <=> Diglucosyldiacylglycerol. 3-D-Glucosyl-1,2-diacylglycerol + UDP-glucose <=> Diglucosyldiacylglycerol + UDP (R04377, EC 2.4.1.315). Catalysed by processive 1,2-diacylglycerol beta-glucosyltransferase: ugtP_1, ugtP_2.
  Diglucosyldiacylglycerol <=> Glycerophosphoglycoglycerolipid. Phosphatidylglycerol + Diglucosyldiacylglycerol <=> 1,2-Diacyl-sn-glycerol + Glycerophosphoglycoglycerolipid (R05081, EC 2.7.8.20). Catalysed by lipoteichoic acid synthase: ltaS1_1 (CLFE_011550), ltaS2_1 (CLFE_027610), ltaS2_2 (CLFE_030290), ltaS2_3 (CLFE_030640).
  1,2-Diacyl-sn-glycerol <=> 1,2-Diacyl-3-alpha-D-glucosyl-sn-glycerol. UDP-glucose + 1,2-Diacyl-sn-glycerol <=> UDP + 1,2-Diacyl-3-alpha-D-glucosyl-sn-glycerol (R10850, EC 2.4.1.337). Catalysed by 1,2-diacylglycerol 3-alpha-glucosyltransferase: CLFE_003020, CLFE_031970.
  alpha-Kojibiosyldiacylglycerol <=> Glycerophosphoglycoglycerolipid. Phosphatidylglycerol + alpha-Kojibiosyldiacylglycerol <=> 1,2-Diacyl-sn-glycerol + Glycerophosphoglycoglycerolipid (R10849, EC 2.7.8.20). Catalysed by lipoteichoic acid synthase: ltaS1_1, ltaS2_1, ltaS2_2, ltaS2_3.
  N-Acetyl-D-glucosamine 6-phosphate <=> D-Glucosamine 6-phosphate. N-Acetyl-D-glucosamine 6-phosphate + H2O <=> D-Glucosamine 6-phosphate + Acetate (R02059, EC 3.5.1.25). Catalysed by N-acetylglucosamine-6-phosphate deacetylase: nagA (CLFE_001680).
  N-Acetyl-D-glucosamine 6-phosphate <=> N-Acetylmuramic acid 6-phosphate. (R)-Lactate + N-Acetyl-D-glucosamine 6-phosphate <=> N-Acetylmuramic acid 6-phosphate + H2O (R08555, EC 4.2.1.126). Catalysed by N-acetylmuramic acid 6-phosphate etherase: murQ_1 (CLFE_001690), murQ_2 (CLFE_044390).
  N-Acetylmuramate <=> N-Acetylmuramic acid 6-phosphate. ATP + N-Acetylmuramate <=> ADP + N-Acetylmuramic acid 6-phosphate (R13489, EC 2.7.1.-). Catalysed by N-acetylmuramate/N-acetylglucosamine kinase: murK.
  Ethylene glycol <=> Glycolaldehyde. Ethylene glycol + NAD+ <=> Glycolaldehyde + NADH + H+ (R01781, EC 1.1.1.77). Catalysed by lactaldehyde reductase: fucO (CLFE_031300).
  Lactosylceramide <=> Globotriaosylceramide. H2O + Globotriaosylceramide <=> D-Galactose + Lactosylceramide (R05961, EC 3.2.1.22). Catalysed by alpha-galactosidase: agaA.
  Pectate <=> 4-(4-Deoxy-alpha-D-gluc-4-enuronosyl)-D-galacturonate. Pectate <=> 4-(4-Deoxy-alpha-D-gluc-4-enuronosyl)-D-galacturonate + Pectate (R02361, EC 4.2.2.9). Catalysed by pectate disaccharide-lyase: CLFE_004550.
  4-Deoxy-L-threo-hex-4-enopyranuronate <=> 5-Dehydro-4-deoxy-D-glucuronate (R13196, EC 4.2.99.25). Catalysed by unsaturated pyranuronate lyase: CLFE_004900.
  Ethanolamine <=> Acetaldehyde. Ethanolamine <=> Acetaldehyde + Ammonia (R00749, EC 4.3.1.7). Catalysed by ethanolamine ammonia-lyase large subunit: eutB (CLFE_012920); ethanolamine ammonia-lyase small subunit: eutC (CLFE_012930).
  CDP-diacylglycerol <=> Phosphatidylglycerophosphate. CDP-diacylglycerol + sn-Glycerol 3-phosphate <=> CMP + Phosphatidylglycerophosphate (R01801, EC 2.7.8.5). Catalysed by CDP-diacylglycerol---glycerol-3-phosphate 3-phosphatidyltransferase: pgsA_2 (CLFE_022980).
  CDP-diacylglycerol + Phosphatidylglycerol <=> Cardiolipin. Phosphatidylglycerol + CDP-diacylglycerol <=> Cardiolipin + CMP (R02030, EC 2.7.8.41). Catalysed by cardiolipin synthase (CMP-forming): pgsA_1 (CLFE_003000), CLFE_009800.
  Cardiolipin <=> Phosphatidylglycerol. 2 Phosphatidylglycerol <=> Cardiolipin + Glycerol (R07390, EC 2.7.8.-). Catalysed by cardiolipin synthase A/B: cls (CLFE_005690).
  D-Glucose 6-phosphate <=> D-Glucose. ATP + D-Glucose <=> ADP + D-Glucose 6-phosphate (R00299, EC 2.7.1.2). Catalysed by glucokinase: glcK.
  D-Glucose 6-phosphate <=> D-Fructose 6-phosphate (R00771, EC 5.3.1.9). Catalysed by glucose-6-phosphate isomerase: pgi.
  D-Ornithine <=> 5-Amino-2-oxopentanoic acid. D-Ornithine + 2-Oxo acid <=> 5-Amino-2-oxopentanoic acid + D-Amino acid (R02459, EC 2.6.1.21). Catalysed by D-alanine transaminase: dat_2.
  Lactosylceramide <=> Glucosylceramide. Lactosylceramide + H2O <=> Glucosylceramide + D-Galactose (R03355, EC 3.2.1.23). Catalysed by beta-galactosidase: cbgA.
  Cys-Gly <=> Glycine + L-Cysteine. Cys-Gly + H2O <=> L-Cysteine + Glycine (R00899, EC 3.4.11.1). Catalysed by leucyl aminopeptidase: pepA (CLFE_005840).
  R-S-Cysteinylglycine <=> S-Substituted L-cysteine. R-S-Cysteinylglycine + H2O <=> S-Substituted L-cysteine + Glycine (R04951, EC 3.4.11.1). Catalysed by leucyl aminopeptidase: pepA.
  Glutathione disulfide <=> Glutathione. Hydrogen peroxide + 2 Glutathione <=> Glutathione disulfide + 2 H2O (R00274, EC 1.11.1.9). Catalysed by glutathione peroxidase: gpx1 (CLFE_025510), bsaA (CLFE_026310).
  Nitroalkane <=> Nitrite. Ethylnitronate + Oxygen + Reduced FMN <=> Acetaldehyde + Nitrite + FMN + H2O (R00025, EC 1.13.12.16). Catalysed by nitronate monooxygenase: nmoA (CLFE_003290).
  4-Hydroxy-2-oxoglutarate <=> Glyoxylate. 4-Hydroxy-2-oxoglutarate <=> Pyruvate + Glyoxylate (R00470, EC 4.1.3.42). Catalysed by 2-dehydro-3-deoxyphosphogluconate aldolase / (4S)-4-hydroxy-2-oxoglutarate aldolase: kdgA.
  L-Asparagine <=> L-Aspartate. L-Asparagine + H2O <=> L-Aspartate + Ammonia (R00485, EC 3.5.1.1). Catalysed by L-asparaginase: ansA (CLFE_021840).
  L-Asparagine <=> L-Aspartate. ATP + L-Aspartate + L-Glutamine + H2O <=> AMP + Diphosphate + L-Asparagine + L-Glutamate (R00578, EC 6.3.5.4). Catalysed by asparagine synthase (glutamine-hydrolysing): asnO_2 (CLFE_019820).
  ITP <=> IMP. ITP + H2O <=> IMP + Diphosphate (R00720, EC 3.6.1.66). Catalysed by XTP/dITP diphosphohydrolase: rdgB.
  Ethanol <=> Acetaldehyde. Ethanol + NAD+ <=> Acetaldehyde + NADH + H+ (R00754, EC 1.1.1.1). Catalysed by S-(hydroxymethyl)glutathione dehydrogenase / alcohol dehydrogenase: adh_1; acetaldehyde dehydrogenase / alcohol dehydrogenase: adhE_1, adhE_2.
  Dolichyl phosphate D-mannose <=> GDP-mannose + Dolichyl phosphate. GDP-mannose + Dolichyl phosphate <=> GDP + Dolichyl phosphate D-mannose (R01009, EC 2.4.1.83). Catalysed by dolichol-phosphate mannosyltransferase: ppm1 (CLFE_024570).
  ADP-ribose <=> D-Ribose 5-phosphate. ADP-ribose + H2O <=> AMP + D-Ribose 5-phosphate (R01054, EC 3.6.1.13, 3.6.1.-). Catalysed by ADP-ribose diphosphatase: act (CLFE_023370).
  Butanal <=> Butanoyl-CoA. Butanal + CoA + NAD+ <=> Butanoyl-CoA + NADH + H+ (R01172, EC 1.2.1.10). Catalysed by acetaldehyde dehydrogenase / alcohol dehydrogenase: adhE_1, adhE_2.
  Butanoylphosphate <=> Butanoyl-CoA. Butanoyl-CoA + Orthophosphate <=> CoA + Butanoylphosphate (R01174, EC 2.3.1.19). Catalysed by phosphate butyryltransferase: pta_1 (CLFE_008480).
  O-Acetyl-L-homoserine <=> L-Homocysteine. O-Acetyl-L-homoserine + Hydrogen sulfide <=> L-Homocysteine + Acetate (R01287, EC 2.5.1.49). Catalysed by O-acetylhomoserine (thiol)-lyase: CLFE_000140, CLFE_011740.
  1,4-beta-D-Xylan <=> D-Xylose. D-Xylose + 1,4-beta-D-Xylan <=> 1,4-beta-D-Xylan + H2O (R01433, EC 3.2.1.37). Catalysed by xylan 1,4-beta-xylosidase: xynB_1 (CLFE_004320), CLFE_033340, xynB_2 (CLFE_040600).
  Deoxycytidine <=> dCMP. dCMP + H2O <=> Deoxycytidine + Orthophosphate (R01664, EC 3.1.3.5). Catalysed by 2',3'-cyclic-nucleotide 2'-phosphodiesterase / 3'-nucleotidase / 5'-nucleotidase: CLFE_042260.
  Butanoylphosphate <=> Butanoic acid. ATP + Butanoic acid <=> ADP + Butanoylphosphate (R01688, EC 2.7.2.7). Catalysed by butyrate kinase: buk2_1 (CLFE_008490), buk2_2 (CLFE_024520).
  Butanoic acid <=> Butanoyl-CoA. Butanoyl-CoA + Acetate <=> Butanoic acid + Acetyl-CoA (R01179, EC 2.8.3.8). Catalysed by acetate CoA/acetoacetate CoA-transferase alpha subunit: ctfA; acetate CoA/acetoacetate CoA-transferase beta subunit: ctfB.
  (R)-S-Lactoylglutathione <=> (R)-Lactate. (R)-S-Lactoylglutathione + H2O <=> Glutathione + (R)-Lactate (R01736, EC 3.1.2.6). Catalysed by hydroxyacylglutathione hydrolase: gloC (CLFE_028050).
  O-Acetyl-L-homoserine <=> L-Homoserine. Acetyl-CoA + L-Homoserine <=> CoA + O-Acetyl-L-homoserine (R01776, EC 2.3.1.31). Catalysed by homoserine O-succinyltransferase/O-acetyltransferase: metAA.
  O-Acetyl-L-homoserine <=> L-Homocysteine. O-Acetyl-L-homoserine + Thiosulfate + Thioredoxin + H+ <=> L-Homocysteine + Sulfite + Thioredoxin disulfide + Acetate (R02026). Catalysed by cystathionine gamma-synthase: mccB_2; O-acetylhomoserine (thiol)-lyase: CLFE_000140, CLFE_011740.
  Propane-1,2-diol <=> (S)-Lactaldehyde. Propane-1,2-diol + NAD+ <=> (S)-Lactaldehyde + NADH + H+ (R02257, EC 1.1.1.77). Catalysed by lactaldehyde reductase: fucO.
  (S)-Lactaldehyde <=> Methylglyoxal. (S)-Lactaldehyde + NADP+ <=> Methylglyoxal + NADPH + H+ (R02260, EC 1.1.1.283). Catalysed by methylglyoxal/glyoxal reductase: yvgN_1 (CLFE_023500).
  Nicotinamide-beta-riboside <=> Nicotinamide. Nicotinamide-beta-riboside + Orthophosphate <=> Nicotinamide + alpha-D-Ribose 1-phosphate (R02294, EC 2.4.2.1). Catalysed by purine-nucleoside phosphorylase: punA.
  Nicotinamide-beta-riboside <=> Nicotinamide D-ribonucleotide. Nicotinamide D-ribonucleotide + H2O <=> Nicotinamide-beta-riboside + Orthophosphate (R02323, EC 3.1.3.5). Catalysed by 2',3'-cyclic-nucleotide 2'-phosphodiesterase / 3'-nucleotidase / 5'-nucleotidase: CLFE_042260.
  Nicotinamide D-ribonucleotide <=> NAD+. NAD+ + H2O <=> AMP + Nicotinamide D-ribonucleotide (R00103, EC 3.6.1.22). Catalysed by NAD+ diphosphatase: nudC.
  Nicotinamide D-ribonucleotide <=> NAD+. ATP + Nicotinamide D-ribonucleotide <=> Diphosphate + NAD+ (R00137, EC 2.7.7.18). Catalysed by nicotinate-nucleotide adenylyltransferase: nadD_1.
  L-Rhamnose <=> L-Rhamnulose (R02437, EC 5.3.1.14). Catalysed by L-rhamnose isomerase: rhaA (CLFE_019180).
  L-Rhamnulose <=> L-Rhamnulose 1-phosphate. ATP + L-Rhamnulose <=> ADP + L-Rhamnulose 1-phosphate (R03014, EC 2.7.1.5). Catalysed by rhamnulokinase: rhaB.
  L-Rhamnulose 1-phosphate <=> Glycerone phosphate. L-Rhamnulose 1-phosphate <=> Glycerone phosphate + (S)-Lactaldehyde (R02263, EC 4.1.2.19). Catalysed by rhamnulose-1-phosphate aldolase: rhaD.
  Deoxycytidine <=> Deoxyuridine. Deoxycytidine + H2O <=> Deoxyuridine + Ammonia (R02485, EC 3.5.4.5). Catalysed by cytidine deaminase: cdd.
  Deoxyuridine <=> dUMP. ATP + Deoxyuridine <=> ADP + dUMP (R02099, EC 2.7.1.21). Catalysed by thymidine kinase: tdk.
  Deoxyuridine <=> dUMP. dUMP + H2O <=> Deoxyuridine + Orthophosphate (R02102, EC 3.1.3.5). Catalysed by 2',3'-cyclic-nucleotide 2'-phosphodiesterase / 3'-nucleotidase / 5'-nucleotidase: CLFE_042260.
  Deoxyuridine <=> Uracil. Deoxyuridine + Orthophosphate <=> Uracil + 2-Deoxy-D-ribose 1-phosphate (R02484, EC 2.4.2.2, 2.4.2.1). Catalysed by pyrimidine-nucleoside phosphorylase: pdp; purine-nucleoside phosphorylase: punA.
  (R)-S-Lactoylglutathione <=> Methylglyoxal. (R)-S-Lactoylglutathione <=> Glutathione + Methylglyoxal (R02530, EC 4.4.1.5). Catalysed by lactoylglutathione lyase: CLFE_030750.
  beta-D-Fructose 6-phosphate <=> alpha-D-Glucose 6-phosphate. alpha-D-Glucose 6-phosphate <=> beta-D-Fructose 6-phosphate (R02740, EC 5.3.1.9). Catalysed by glucose-6-phosphate isomerase: pgi.
  2-Deoxy-D-ribose 1-phosphate <=> 2-Deoxy-D-ribose 5-phosphate (R02749, EC 5.4.2.7). Catalysed by phosphopentomutase: deoB.
  2-Deoxy-D-ribose 5-phosphate <=> D-Glyceraldehyde 3-phosphate. 2-Deoxy-D-ribose 5-phosphate <=> D-Glyceraldehyde 3-phosphate + Acetaldehyde (R01066, EC 4.1.2.4). Catalysed by deoxyribose-phosphate aldolase: deoC (CLFE_025570).
  3-Oxoacyl-[acyl-carrier protein] <=> (3R)-3-Hydroxyacyl-[acyl-carrier protein]. (3R)-3-Hydroxyacyl-[acyl-carrier protein] + NADP+ <=> 3-Oxoacyl-[acyl-carrier protein] + NADPH + H+ (R02767, EC 1.1.1.100). Catalysed by 3-oxoacyl-[acyl-carrier protein] reductase: fabG_1, fabG_2, fabG_3, fabG_4, fabG_5, fabG_6.
  (3R)-3-Hydroxyacyl-[acyl-carrier protein] <=> trans-2,3-Dehydroacyl-[acyl-carrier protein]. (3R)-3-Hydroxyacyl-[acyl-carrier protein] <=> trans-2,3-Dehydroacyl-[acyl-carrier protein] + H2O (R10208, EC 4.2.1.59). Catalysed by 3-hydroxyacyl-[acyl-carrier-protein] dehydratase: fabZ_1, fabZ_2.
  UDP-N-acetylmuramoyl-L-alanine <=> UDP-N-acetylmuramoyl-L-alanyl-D-glutamate. ATP + UDP-N-acetylmuramoyl-L-alanine + D-Glutamate <=> ADP + Orthophosphate + UDP-N-acetylmuramoyl-L-alanyl-D-glutamate (R02783, EC 6.3.2.9). Catalysed by UDP-N-acetylmuramoylalanine--D-glutamate ligase: murD (CLFE_007090).
  UDP-N-acetylmuramoyl-L-alanyl-gamma-D-glutamyl-L-lysine <=> UDPMurNAc(oyl-L-Ala-D-gamma-Glu-L-Lys-D-Ala-D-Ala). ATP + UDP-N-acetylmuramoyl-L-alanyl-gamma-D-glutamyl-L-lysine + D-Alanyl-D-alanine <=> ADP + Orthophosphate + UDPMurNAc(oyl-L-Ala-D-gamma-Glu-L-Lys-D-Ala-D-Ala) (R04573, EC 6.3.2.10). Catalysed by UDP-N-acetylmuramoyl-tripeptide--D-alanyl-D-alanine ligase: murF.
  UDPMurNAc(oyl-L-Ala-D-gamma-Glu-L-Lys-D-Ala-D-Ala) <=> MurAc(oyl-L-Ala-D-gamma-Glu-L-Lys-D-Ala-D-Ala)-diphospho-undecaprenol. UDPMurNAc(oyl-L-Ala-D-gamma-Glu-L-Lys-D-Ala-D-Ala) + di-trans,poly-cis-Undecaprenyl phosphate <=> UMP + MurAc(oyl-L-Ala-D-gamma-Glu-L-Lys-D-Ala-D-Ala)-diphospho-undecaprenol (R05629, EC 2.7.8.13). Catalysed by phospho-N-acetylmuramoyl-pentapeptide-transferase: mraY.
  MurAc(oyl-L-Ala-D-gamma-Glu-L-Lys-D-Ala-D-Ala)-diphospho-undecaprenol <=> Undecaprenyl-diphospho-N-acetylmuramoyl-(N-acetylglucosamine)-L-alanyl-gamma-D-glutamyl-L-lysyl-D-alanyl-D-alanine. MurAc(oyl-L-Ala-D-gamma-Glu-L-Lys-D-Ala-D-Ala)-diphospho-undecaprenol + UDP-N-acetyl-alpha-D-glucosamine <=> Undecaprenyl-diphospho-N-acetylmuramoyl-(N-acetylglucosamine)-L-alanyl-gamma-D-glutamyl-L-lysyl-D-alanyl-D-alanine + UDP (R05662, EC 2.4.1.227). Catalysed by UDP-N-acetylglucosamine--N-acetylmuramyl-(pentapeptide) pyrophosphoryl-undecaprenol N-acetylglucosamine transferase: murG.
  Undecaprenyl-diphospho-N-acetylmuramoyl-(N-acetylglucosamine)-L-alanyl-gamma-D-glutamyl-L-lysyl-D-alanyl-D-alanine <=> Undecaprenyl-diphospho-N-acetylmuramoyl-(N-acetylglucosamine)-L-alanyl-D-isoglutaminyl-L-lysyl-D-alanyl-D-alanine. ATP + Undecaprenyl-diphospho-N-acetylmuramoyl-(N-acetylglucosamine)-L-alanyl-gamma-D-glutamyl-L-lysyl-D-alanyl-D-alanine + Ammonia <=> ADP + Orthophosphate + Undecaprenyl-diphospho-N-acetylmuramoyl-(N-acetylglucosamine)-L-alanyl-D-isoglutaminyl-L-lysyl-D-alanyl-D-alanine (R05030, EC 6.3.5.13). Catalysed by lipid II isoglutaminyl synthase (glutamine-hydrolysing): gatD (CLFE_015840); lipid II isoglutaminyl synthase (glutamine-hydrolysing): murT (CLFE_015850).
  XTP <=> Xanthosine 5'-phosphate. XTP + H2O <=> Xanthosine 5'-phosphate + Diphosphate (R02720, EC 3.6.1.66). Catalysed by XTP/dITP diphosphohydrolase: rdgB.
  Pantetheine <=> Pantetheine 4'-phosphate. ATP + Pantetheine <=> ADP + Pantetheine 4'-phosphate (R02971, EC 2.7.1.33). Catalysed by type III pantothenate kinase: coaX.
  3-Mercaptolactate <=> Mercaptopyruvate. 3-Mercaptolactate + NAD+ <=> Mercaptopyruvate + NADH + H+ (R03104, EC 1.1.1.27). Catalysed by L-lactate dehydrogenase: ldh_1, ldh_2.
  UDP-N-acetylmuramoyl-L-alanine <=> UDP-N-acetylmuramate. ATP + UDP-N-acetylmuramate + L-Alanine <=> ADP + Orthophosphate + UDP-N-acetylmuramoyl-L-alanine (R03193, EC 6.3.2.8). Catalysed by UDP-N-acetylmuramate--alanine ligase: murC (CLFE_006720).
  O-Acetyl-L-homoserine <=> L-Cystathionine. O-Acetyl-L-homoserine + L-Cysteine <=> L-Cystathionine + Acetate (R03217, EC 2.5.1.48). Catalysed by cystathionine gamma-synthase: mccB_2.
  2-Carboxy-2,5-dihydro-5-oxofuran-2-acetate <=> 2-Oxo-2,3-dihydrofuran-5-acetate. 2-Carboxy-2,5-dihydro-5-oxofuran-2-acetate <=> 2-Oxo-2,3-dihydrofuran-5-acetate + CO2 (R03470, EC 4.1.1.44). Catalysed by 4-carboxymuconolactone decarboxylase: CLFE_024650, CLFE_026950.
  2',3'-Cyclic AMP <=> 3'-AMP. 2',3'-Cyclic AMP + H2O <=> 3'-AMP (R03537, EC 3.1.4.16). Catalysed by 2',3'-cyclic-nucleotide 2'-phosphodiesterase / 3'-nucleotidase / 5'-nucleotidase: CLFE_042260.
  3'-AMP <=> Adenosine. 3'-AMP + H2O <=> Adenosine + Orthophosphate (R01562, EC 3.1.3.6). Catalysed by 2',3'-cyclic-nucleotide 2'-phosphodiesterase / 3'-nucleotidase / 5'-nucleotidase: CLFE_042260.
  2',3'-Cyclic UMP <=> 3'-UMP. 2',3'-Cyclic UMP + H2O <=> 3'-UMP (R03538, EC 3.1.4.16). Catalysed by 2',3'-cyclic-nucleotide 2'-phosphodiesterase / 3'-nucleotidase / 5'-nucleotidase: CLFE_042260.
  3'-UMP <=> Uridine. 3'-UMP + H2O <=> Uridine + Orthophosphate (R01877, EC 3.1.3.6). Catalysed by 2',3'-cyclic-nucleotide 2'-phosphodiesterase / 3'-nucleotidase / 5'-nucleotidase: CLFE_042260.
  Butanal <=> 1-Butanol. Butanal + NADH + H+ <=> 1-Butanol + NAD+ (R03544, EC 1.1.1.-). Catalysed by butanol dehydrogenase: bdhA_1 (CLFE_005830), bdhB_1 (CLFE_005850), bdhA_2 (CLFE_035050).
  Butanal <=> 1-Butanol. Butanal + NADPH + H+ <=> 1-Butanol + NADP+ (R03545, EC 1.1.1.-). Catalysed by butanol dehydrogenase: bdhA_1, bdhB_1, bdhA_2.
  Carbamate <=> Carbamoyl phosphate. ATP + Carbamate <=> ADP + Carbamoyl phosphate (R01395, EC 6.3.5.5). Catalysed by carbamoyl-phosphate synthase large subunit: carB_1, carB_2; carbamoyl-phosphate synthase small subunit: carA.
  D-Allose 6-phosphate <=> D-Allulose 6-phosphate (R09030, EC 5.3.1.6). Catalysed by ribose 5-phosphate isomerase B: rpiB, ywlF.
  L-Selenocysteine <=> L-Alanine + Hydrogen selenide. L-Selenocysteine + Reduced acceptor <=> Hydrogen selenide + L-Alanine + Acceptor (R03599, EC 4.4.1.16). Catalysed by cysteine desulfurase / selenocysteine lyase: sufS_1 (CLFE_005940).
  Phylloquinone <=> Phylloquinol. Phylloquinone + NADH + H+ <=> Phylloquinol + NAD+ (R03816, EC 1.6.5.2). Catalysed by NAD(P)H dehydrogenase (quinone): kefF.
  Glutaminyl-tRNA <=> L-Glutamyl-tRNA(Gln). Glutaminyl-tRNA + L-Glutamate + Orthophosphate + ADP <=> L-Glutamyl-tRNA(Gln) + L-Glutamine + ATP + H2O (R03905, EC 6.3.5.7). Catalysed by aspartyl-tRNA(Asn)/glutamyl-tRNA(Gln) amidotransferase subunit A: gatA_1 (CLFE_014090), gatA_2 (CLFE_039150); aspartyl-tRNA(Asn)/glutamyl-tRNA(Gln) amidotransferase subunit B: gatB_1 (CLFE_014100), gatB_2 (CLFE_039140); aspartyl-tRNA(Asn)/glutamyl-tRNA(Gln) amidotransferase subunit C: gatC (CLFE_014080), GATC (CLFE_039160).
  2',3'-Cyclic CMP <=> 3'-CMP. 2',3'-Cyclic CMP + H2O <=> 3'-CMP (R03929, EC 3.1.4.16). Catalysed by 2',3'-cyclic-nucleotide 2'-phosphodiesterase / 3'-nucleotidase / 5'-nucleotidase: CLFE_042260.
  3'-CMP <=> Cytidine. 3'-CMP + H2O <=> Cytidine + Orthophosphate (R02370, EC 3.1.3.6). Catalysed by 2',3'-cyclic-nucleotide 2'-phosphodiesterase / 3'-nucleotidase / 5'-nucleotidase: CLFE_042260.
  alpha-D-Galactosyl-(1->4)-beta-D-galactosyl-(1->4)-beta-D-glucosyl-(1<->1)-ceramide <=> Lactosylceramide. alpha-D-Galactosyl-(1->4)-beta-D-galactosyl-(1->4)-beta-D-glucosyl-(1<->1)-ceramide + H2O <=> D-Galactose + Lactosylceramide (R03618, EC 3.2.1.22). Catalysed by alpha-galactosidase: agaA.
  2-Methylbut-2-enoyl-CoA <=> (S)-2-Methylbutanoyl-CoA. (S)-2-Methylbutanoyl-CoA + Acceptor <=> 2-Methylbut-2-enoyl-CoA + Reduced acceptor (R03172, EC 1.3.8.1). Catalysed by butyryl-CoA dehydrogenase: bcd_1, bcd_2.
  O-1-Alk-1-enyl-2-acyl-sn-glycero-3-phosphoethanolamine <=> 1-Alkenyl-2-acylglycerol. O-1-Alk-1-enyl-2-acyl-sn-glycero-3-phosphoethanolamine + H2O <=> 1-Alkenyl-2-acylglycerol + Ethanolamine phosphate (R07381, EC 3.1.4.3). Catalysed by phospholipase C: CLFE_016420, plc.
  Phenylpropanoate <=> trans-Cinnamate. Phenylpropanoate + NAD+ <=> trans-Cinnamate + NADH + H+ (R02252, EC 1.3.1.31). Catalysed by 2-enoate reductase: fldZ (CLFE_004950).
  L-Selenocysteine <=> L-Selenocystathionine. O-Phosphorylhomoserine + L-Selenocysteine <=> L-Selenocystathionine + Orthophosphate (R04944, EC 2.5.1.48). Catalysed by cystathionine gamma-synthase: mccB_2.
  L-Selenocystathionine <=> Selenohomocysteine. L-Selenocystathionine + H2O <=> Selenohomocysteine + Ammonia + Pyruvate (R04941, EC 4.4.1.13). Catalysed by cysteine-S-conjugate beta-lyase: mccB_1, metC; cysteine-S-conjugate beta-lyase: patB_1, patB_2.
  Selenohomocysteine <=> L-Selenomethionine. Selenohomocysteine + 5-Methyltetrahydropteroyltri-L-glutamate <=> L-Selenomethionine + Tetrahydropteroyltri-L-glutamate (R09365, EC 2.1.1.13). Catalysed by 5-methyltetrahydrofolate--homocysteine methyltransferase: metH; methionine synthase / methylenetetrahydrofolate reductase (NADH): yitJ.
  L-Selenocysteine <=> L-Selenocystathionine. O-Succinyl-L-homoserine + L-Selenocysteine <=> L-Selenocystathionine + Succinate (R04946, EC 2.5.1.48). Catalysed by cystathionine gamma-synthase: mccB_2.
  2',3'-Cyclic GMP <=> Guanosine 3'-phosphate. 2',3'-Cyclic GMP + H2O <=> Guanosine 3'-phosphate (R05135, EC 3.1.4.16). Catalysed by 2',3'-cyclic-nucleotide 2'-phosphodiesterase / 3'-nucleotidase / 5'-nucleotidase: CLFE_042260.
  Guanosine 3'-phosphate <=> Guanosine. Guanosine 3'-phosphate + H2O <=> Guanosine + Orthophosphate (R02148, EC 3.1.3.6). Catalysed by 2',3'-cyclic-nucleotide 2'-phosphodiesterase / 3'-nucleotidase / 5'-nucleotidase: CLFE_042260.
  trans-3-Chloroallyl aldehyde <=> trans-3-Chloro-2-propene-1-ol. trans-3-Chloro-2-propene-1-ol + NAD+ <=> trans-3-Chloroallyl aldehyde + NADH + H+ (R05233, EC 1.1.1.1). Catalysed by S-(hydroxymethyl)glutathione dehydrogenase / alcohol dehydrogenase: adh_1; acetaldehyde dehydrogenase / alcohol dehydrogenase: adhE_1, adhE_2.
  cis-3-Chloroallyl aldehyde <=> cis-3-Chloro-2-propene-1-ol. cis-3-Chloro-2-propene-1-ol + NAD+ <=> cis-3-Chloroallyl aldehyde + NADH + H+ (R05234, EC 1.1.1.1). Catalysed by S-(hydroxymethyl)glutathione dehydrogenase / alcohol dehydrogenase: adh_1; acetaldehyde dehydrogenase / alcohol dehydrogenase: adhE_1, adhE_2.
  Cobalt-precorrin 3 <=> Cobalt-precorrin 4. Cobalt-precorrin 3 + S-Adenosyl-L-methionine <=> Cobalt-precorrin 4 + S-Adenosyl-L-homocysteine (R05809, EC 2.1.1.131). Catalysed by precorrin-3B C17-methyltransferase / cobalt-factor III methyltransferase: cbiH.
  L-Allothreonine <=> Glycine. L-Allothreonine <=> Glycine + Acetaldehyde (R06171, EC 4.1.2.48). Catalysed by threonine aldolase: ltaE.
  Linamarin <=> Acetone cyanohydrin. Linamarin + H2O <=> Acetone cyanohydrin + beta-D-Glucose (R10040, EC 3.2.1.21). Catalysed by beta-glucosidase: bglB; beta-glucosidase: bglA_1, bglA_2.
  (S)-2-Aminobutanoate <=> 2-Oxobutanoate. (S)-2-Aminobutanoate + 2-Oxoglutarate <=> 2-Oxobutanoate + L-Glutamate (R10991, EC 2.6.1.42). Catalysed by branched-chain amino acid aminotransferase: dat_1, ilvE.
  (S)-2-Aminobutanoate <=> gamma-L-Glutamyl-L-2-aminobutyrate. ATP + L-Glutamate + (S)-2-Aminobutanoate <=> ADP + Orthophosphate + gamma-L-Glutamyl-L-2-aminobutyrate (R10993, EC 6.3.2.2). Catalysed by glutamate---cysteine ligase: gshA.
  Acyl-[acyl-carrier protein] <=> Acyl phosphate. Acyl-[acyl-carrier protein] + Orthophosphate <=> Acyl phosphate + Acyl-carrier protein (R12240, EC 2.3.1.274). Catalysed by phosphate acyltransferase: plsX (CLFE_022160).
  Daidzin <=> Daidzein. Daidzin + H2O <=> Daidzein + beta-D-Glucose (R13051, EC 3.2.1.21). Catalysed by beta-glucosidase: bglB; beta-glucosidase: bglA_1, bglA_2.
  Acyl-[acyl-carrier protein] + Malonyl-[acyl-carrier protein] <=> 3-Oxoacyl-[acyl-carrier protein] + CO2 + Acyl-carrier protein (R02768, EC 2.3.1.179). Catalysed by 3-oxoacyl-[acyl-carrier-protein] synthase II: fabF_1, fabF_2, fabF_3, fabF_4, fabF_5, CLFE_036300.

[Other genes on the map]
  atpB (CLFE_010400): F-type H+-transporting ATPase subunit a [K02108]
  atpF (CLFE_010420): F-type H+-transporting ATPase subunit b [K02109]
  atpE (CLFE_010410): F-type H+-transporting ATPase subunit c [K02110]
  atpA (CLFE_010440): F-type H+/Na+-transporting ATPase subunit alpha [K02111; EC 7.1.2.2, 7.2.2.1]
  atpD (CLFE_010460): F-type H+/Na+-transporting ATPase subunit beta [K02112; EC 7.1.2.2, 7.2.2.1]
  atpH (CLFE_010430): F-type H+-transporting ATPase subunit delta [K02113]
  atpC (CLFE_010470): F-type H+-transporting ATPase subunit epsilon [K02114]
  atpG (CLFE_010450): F-type H+-transporting ATPase subunit gamma [K02115]
  gamA (CLFE_001670): putative glucosamine-6-phosphate deaminase 2 [K02564; EC 3.5.99.6]
  nagB (CLFE_044210): Glucosamine-6-phosphate deaminase 1 [K02564; EC 3.5.99.6]
  pbpA (CLFE_039960): penicillin-binding protein A [K05364]
  mtgA (CLFE_028520): penicillin-binding protein 1A [K05366; EC 2.4.99.28, 3.4.16.4]
  mrdA_1 (CLFE_017650): penicillin-binding protein 2 [K05515; EC 3.4.16.4]
  mrdA_2 (CLFE_017660): penicillin-binding protein 2 [K05515; EC 3.4.16.4]
  mrdA_3 (CLFE_017670): penicillin-binding protein 2 [K05515; EC 3.4.16.4]
  mrdA_4 (CLFE_017680): penicillin-binding protein 2 [K05515; EC 3.4.16.4]
  CLFE_017870: hypothetical protein [K07258; EC 3.4.16.4]
  CLFE_005860: hypothetical protein [K07260; EC 3.4.17.14]
  spoVD_1 (CLFE_021060): stage V sporulation protein D (sporulation-specific penicillin-binding protein) [K08384]

Name of this pathway: Metabolic pathways - Clostridium felsineum DSM 794
KEGG pathway cfb01100

[Modules complete in this genome]
  Lysine biosynthesis, DAP aminotransferase pathway, aspartate => lysine (M00527)
  Valine/isoleucine biosynthesis, pyruvate => valine / 2-oxobutanoate => isoleucine (M00019)
  Cysteine biosynthesis, serine => cysteine (M00021)
  Tryptophan biosynthesis, chorismate => tryptophan (M00023)
  Histidine biosynthesis, PRPP => histidine (M00026)
  Ornithine biosynthesis, glutamate => ornithine (M00028)
  De novo pyrimidine biosynthesis, glutamine (+ PRPP) => UMP (M00051)
  beta-Oxidation, acyl-CoA synthesis (M00086)
  Glucuronate degradation, glucuronate => pyruvate + glyceraldehyde-3P (M00061)
  C1-unit interconversion, prokaryotes (M00140)
  Formaldehyde assimilation, ribulose monophosphate pathway (M00345)
  Citrate cycle, first carbon oxidation, oxaloacetate => 2-oxoglutarate (M00010)
  Glycolysis, core module involving three-carbon compounds (M00002)
  PRPP biosynthesis, ribose-5P => PRPP (M00005)
  Glycolysis (Embden-Meyerhof pathway), glucose => pyruvate (M00001)
  NAD biosynthesis, aspartate => quinolinate => NAD (M00115)
  Pantothenate biosynthesis, valine/L-aspartate => pantothenate (M00119)
  Pentose phosphate pathway, non-oxidative phase, fructose-6P => ribose-5P (M00007)
  Proline biosynthesis, glutamate => proline (M00015)
  Lysine biosynthesis, succinyl-DAP pathway, aspartate => lysine (M00016)
  Methionine biosynthesis, aspartate => homoserine => methionine (M00017)
  Threonine biosynthesis, aspartate => homoserine => threonine (M00018)
  Coenzyme A biosynthesis, pantothenate => CoA (M00120)
  UDP-Glc biosynthesis, Glc => UDP-Glc (M00549)
  Galactose degradation, Leloir pathway, galactose => alpha-D-glucose-1P (M00632)
  UDP-Gal biosynthesis, Gal => UDP-Gal (M00554)
  Galacturonate degradation, bacteria, galacturonate => pyruvate + glyceraldehyde-3P (M00631)
  F-type ATPase, prokaryotes and chloroplasts (M00157)
  Phosphate acetyltransferase-acetate kinase pathway, acetyl-CoA => acetate (M00579)
  Pentose phosphate pathway, archaea, fructose-6P => ribose-5P (M00580)
  Leucine biosynthesis, 2-oxoisovalerate => 2-oxoisocaproate (M00432)
  Fatty acid biosynthesis, initiation (M00082)
  Fatty acid biosynthesis, elongation (M00083)
  Pyruvate oxidation, pyruvate => acetyl-CoA (M00307)
  Phosphatidylethanolamine (PE) biosynthesis, PA => PS => PE (M00093)
  Nitrogen fixation, nitrogen => ammonia (M00175)
  Arginine biosynthesis, ornithine => arginine (M00844)
  Heme biosynthesis, archaea, siroheme => heme (M00847)
  dTDP-L-Rha biosynthesis, Glc-1P => dTDP-L-Rha (M00793)
  Glycogen biosynthesis, glucose-1P => glycogen/starch (M00854)
  Flavone degradation, luteolin/apigenin => DHCA/phloretate (M00967)
  UDP-GlcNAc biosynthesis, prokaryotes, Fru-6P => UDP-GlcNAc (M00909)
  Pyridoxal phosphate biosynthesis, R5P + glyceraldehyde-3P + glutamine => pyridoxal-P (M00916)
  Thiamine salvage pathway, HMP/HET => TMP (M00899)
  Cobalamin biosynthesis, anaerobic, uroporphyrinogen III => sirohydrochlorin => cobyrinate a,c-diamide (M00924)
  UDP-MurNAc biosynthesis, Fru-6P => UDP-MurNAc (M00995)
  GDP-L-Fuc biosynthesis, GDP-Man => GDP-L-Fuc (M01016)
  GDP-DDmanHep biosynthesis, sedoheptulose-7P => GDP-DDmanHep (M01028)
  UDP-Galf biosynthesis, UDP-Glc => UDP-Galf (M01004)
  GDP-Man biosynthesis, Fru-6P => GDP-Man (M01000)

[Related pathways]
  Glycolysis / Gluconeogenesis; Citrate cycle (TCA cycle); Pentose phosphate pathway; Pentose and glucuronate interconversions; Fructose and mannose metabolism; Galactose metabolism; Ascorbate and aldarate metabolism; Fatty acid biosynthesis; Fatty acid degradation; Mycolic acid biosynthesis; Ubiquinone and other terpenoid-quinone biosynthesis; Oxidative phosphorylation; Arginine biosynthesis; Purine metabolism; Pyrimidine metabolism; Alanine, aspartate and glutamate metabolism; Glycine, serine and threonine metabolism; Monobactam biosynthesis; Cysteine and methionine metabolism; Valine, leucine and isoleucine degradation; Valine, leucine and isoleucine biosynthesis; Lysine biosynthesis; Lysine degradation; Arginine and proline metabolism; Carbapenem biosynthesis; Prodigiosin biosynthesis; Histidine metabolism; Tyrosine metabolism; Phenylalanine metabolism; Benzoate degradation; Phenylalanine, tyrosine and tryptophan biosynthesis; Novobiocin biosynthesis; beta-Alanine metabolism; Taurine and hypotaurine metabolism; Selenocompound metabolism; Cyanoamino acid metabolism; D-Amino acid metabolism; Glutathione metabolism; Starch and sucrose metabolism; Other glycan degradation; Amino sugar and nucleotide sugar metabolism; Streptomycin biosynthesis; Polyketide sugar unit biosynthesis; Acarbose and validamycin biosynthesis; Lipopolysaccharide biosynthesis; O-Antigen nucleotide sugar biosynthesis; O-Antigen repeat unit biosynthesis; Exopolysaccharide biosynthesis; Peptidoglycan biosynthesis; Teichoic acid biosynthesis; Glycerolipid metabolism; Inositol phosphate metabolism; Glycerophospholipid metabolism; Sphingolipid metabolism; Pyruvate metabolism; Chloroalkane and chloroalkene degradation; Naphthalene degradation; Aminobenzoate degradation; Glyoxylate and dicarboxylate metabolism; Propanoate metabolism; Butanoate metabolism; C5-Branched dibasic acid metabolism; One carbon pool by folate; Methane metabolism; Carbon fixation by Calvin cycle; Other carbon fixation pathways; Thiamine metabolism; Riboflavin metabolism; Vitamin B6 metabolism; Nicotinate and nicotinamide metabolism; Pantothenate and CoA biosynthesis; Biotin metabolism; Folate biosynthesis; Porphyrin metabolism; Terpenoid backbone biosynthesis; Nitrogen metabolism; Sulfur metabolism; Degradation of flavonoids; Biosynthesis of various plant secondary metabolites
